model_acido_gf2 (baliga-lab/3H11_R12_SynCom): Reactions with no subsystem (part 1 of 3)
Organism: an organism or community that the file does not name
332 reactions and 246 genes.

1. FACOAL160(ISO) (rxn05250_c0), EC 6.2.1.3
   ATP + CoA + fa6 -> PPi + AMP + fa6coa  (cytosol)
   Genes: GW101-3H11_contig_1_2856 or GW101-3H11_contig_1_4642 or GW101-3H11_contig_1_267 or GW101-3H11_contig_1_2029 or GW101-3H11_contig_1_666 or GW101-3H11_contig_1_2027 or GW101-3H11_contig_1_3292 or GW101-3H11_contig_1_11 or GW101-3H11_contig_1_187 or GW101-3H11_contig_1_2520 or GW101-3H11_contig_1_72 or GW101-3H11_contig_1_4208 or GW101-3H11_contig_1_858 or GW101-3H11_contig_1_2043 or GW101-3H11_contig_1_760 or GW101-3H11_contig_1_506 or GW101-3H11_contig_1_3348

2. [Acyl-carrier-protein] acetyltransferase (rxn05457_c0)
   CoA + Myristoyl-ACP <-> Myristoyl-CoA + ACP  (cytosol)
   Genes: GW101-3H11_contig_1_3743

3. acyl-[acyl-carrier-protein] synthetase  (n-C16:1) (rxn08017_c0), EC 6.2.1.20
   ATP + ACP + hexadecenoate -> PPi + AMP + 2 H+ + Hexadecenoyl-ACP  (cytosol)
   Genes: GW101-3H11_contig_1_4456 or GW101-3H11_contig_1_3741

4. palmitate-[acyl-carrier-protein] ligase (rxn08016_c0), EC 6.2.1.20
   ATP + Palmitate + ACP -> PPi + AMP + 2 H+ + Palmitoyl-ACP  (cytosol)
   Genes: GW101-3H11_contig_1_4456

5. glycerol-3-phosphate acyltransferase (C16:0) (rxn08549_c0), EC 2.3.1.15
   2 H+ + Glycerol-3-phosphate + Palmitoyl-ACP -> ACP + 1-hexadecanoyl-sn-glycerol 3-phosphate  (cytosol)
   Genes: GW101-3H11_contig_1_3741

6. acyl-[acyl-carrier-protein] synthetase  (n-C8:0) (rxn08022_c0), EC 6.2.1.20, 6.2.1.47
   ATP + octanoate + ACP -> PPi + AMP + H+ + Octanoyl-ACP  (cytosol)
   Genes: GW101-3H11_contig_1_4456

7. laurate-[acyl-carrier-protein] ligase (rxn08020_c0), EC 6.2.1.20
   ATP + ddca + ACP -> PPi + AMP + H+ + Dodecanoyl-ACP  (cytosol)
   Genes: GW101-3H11_contig_1_4456 and GW101-3H11_contig_1_3741

8. glycerol-3-phosphate acyltransferase (C12:0) (rxn08546_c0), EC 2.3.1.15
   Glycerol-3-phosphate + Dodecanoyl-ACP -> ACP + 1-dodecanoyl-sn-glycerol 3-phosphate  (cytosol)
   Genes: GW101-3H11_contig_1_3741

9. acyl-[acyl-carrier-protein] synthetase  (n-C14:1) (rxn08015_c0), EC 6.2.1.20
   ATP + ACP + tetradecenoate -> PPi + AMP + 2 H+ + Tetradecenoyl-ACP  (cytosol)
   Genes: GW101-3H11_contig_1_3741

10. glycerol-3-phosphate acyltransferase (C14:1) (rxn08548_c0), EC 2.3.1.15
   2 H+ + Glycerol-3-phosphate + Tetradecenoyl-ACP -> ACP + 1-tetradec-7-enoyl-sn-glycerol 3-phosphate  (cytosol)
   Genes: GW101-3H11_contig_1_3741

11. GramNegativeBiomass (bio1)
   0.0121667 DNA + 0.544167 Protein + 0.191167 mRNA + 0.00160004 CoA + 0.00160004 ACP + 0.00160004 NAD + 0.00160004 NADP + 0.00160004 K+ + 0.00160004 Mg + 0.00160004 fe3 + 0.00160004 Ca2+ + 0.00160004 Cl- + 0.00160004 Co2+ + 0.00160004 Cu2+ + 0.00160004 FAD + 0.00160004 Fe2+ + 0.00160004 Mn2+ + 0.00160004 Sulfate + 0.00160004 Zn2+ + 0.00160004 Pyridoxal phosphate + 0.00160004 Riboflavin + 0.00160004 S-Adenosyl-L-methionine + 0.00160004 10-Formyltetrahydrofolate + 0.00160004 Tetrahydrofolate + 0.00160004 5-Methyltetrahydrofolate + 0.00160004 GSH + 0.00160004 Heme + 0.00160004 Siroheme + 0.00160004 Spermidine + 0.00160004 Putrescine + 0.00160004 TPP + 0.00160004 Ubiquinone-8 + 0.00160004 2-Demethylmenaquinone 8 + 0.00160004 Menaquinone 8 + 0.00160004 Calomide + 0.0248035 Stearoylcardiolipin (B. subtilis) + 0.0248035 Phosphatidylglycerol dioctadecanoyl + 0.0248035 phosphatidylethanolamine dioctadecanoyl + 0.0320793 Lauroyl-KDO2-lipid IV(A) + 0.0320793 Bactoprenyl diphosphate + 0.0320793 Peptidoglycan polymer (n subunits) + 40 ATP + 40 H2O -> 0.00160004 apo-ACP + 39.9984 Phosphate + 0.00160004 Dimethylbenzimidazole + 0.00160004 Cobinamide + 0.0320793 Peptidoglycan polymer (n-1 subunits) + 40 ADP + 40 H+ + Biomass  (cytosol)

12. Peptidoglycan subunit synthesis (rxn10199_c0)
   Undecaprenyl-diphospho-N-acetylmuramoyl--N-acetylglucosamine-L-ala-D-glu-meso-2-6-diaminopimeloyl-D-ala-D-ala + Peptidoglycan polymer (n-1 subunits) <-> Bactoprenyl diphosphate + Peptidoglycan polymer (n subunits)  (cytosol)
   Genes: GW101-3H11_contig_1_1043 or GW101-3H11_contig_1_2488 or GW101-3H11_contig_1_3789

13. Lysophospholipase L1 (2-acylglycerophosphotidate, n-C14:1) (periplasm) (rxn08798_c0), EC 3.1.1.5
   H2O + 1-tetradec-7-enoyl-sn-glycerol 3-phosphate -> 2 H+ + Glycerol-3-phosphate + tetradecenoate  (cytosol)
   Genes: GW101-3H11_contig_1_4633 or GW101-3H11_contig_1_3356 or GW101-3H11_contig_1_4929 or GW101-3H11_contig_1_1635

14. isopentadecanoyl-CDPdiacylglycerol:sn-glycerol-3-phosphate 3-phosphatidyltransferase (rxn10262_c0), EC 2.7.8.5
   Glycerol-3-phosphate + CDP-1,2-diisopentadecanoylglycerol <-> CMP + Diisopentadecanoylphosphatidylglycerophosphate  (cytosol)
   Genes: GW101-3H11_contig_1_3171

15. isopentadecanoyl-Phosphatidylglycerophosphate phosphohydrolase (rxn10268_c0), EC 3.1.3.27
   H2O + Diisopentadecanoylphosphatidylglycerophosphate -> Phosphate + H+ + Diisopentadecanoylphosphatidylglycerol  (cytosol)
   Genes: GW101-3H11_contig_1_4559

16. Lysophospholipase L2 (2-acylglycerophosphotidate, n-C12:0) (rxn08817_c0), EC 3.1.1.5
   H2O + 2-dodecanoyl-sn-glycerol 3-phosphate <-> 2 H+ + Glycerol-3-phosphate + ddca  (cytosol)
   Genes: GW101-3H11_contig_1_4633 or GW101-3H11_contig_1_3356 or GW101-3H11_contig_1_4929 or GW101-3H11_contig_1_1635

17. Lysophospholipase L1 (2-acylglycerophosphotidate, n-C12:0) (periplasm) (rxn08796_c0), EC 3.1.1.5
   H2O + 1-dodecanoyl-sn-glycerol 3-phosphate <-> H+ + Glycerol-3-phosphate + ddca  (cytosol)
   Genes: GW101-3H11_contig_1_4633 or GW101-3H11_contig_1_3356 or GW101-3H11_contig_1_4929 or GW101-3H11_contig_1_1635

18. Lysophospholipase L2 (2-acylglycerophosphotidate, n-C18:1) (rxn08823_c0), EC 3.1.1.5
   H2O + 2-octadec-11-enoyl-sn-glycerol 3-phosphate <-> 2 H+ + Glycerol-3-phosphate + octadecenoate  (cytosol)
   Genes: GW101-3H11_contig_1_4633 or GW101-3H11_contig_1_3356 or GW101-3H11_contig_1_4929 or GW101-3H11_contig_1_1635

19. Lysophospholipase L1 (2-acylglycerophosphotidate, n-C18:1) (periplasm) (rxn08802_c0), EC 3.1.1.5
   H2O + 1-octadec-11-enoyl-sn-glycerol 3-phosphate <-> 2 H+ + Glycerol-3-phosphate + octadecenoate  (cytosol)
   Genes: GW101-3H11_contig_1_4633 or GW101-3H11_contig_1_3356 or GW101-3H11_contig_1_4929 or GW101-3H11_contig_1_1635

20. anteisopentadecanoyl-CDPdiacylglycerol:sn-glycerol-3-phosphate 3-phosphatidyltransferase (rxn10263_c0), EC 2.7.8.5
   Glycerol-3-phosphate + CDP-1,2-dianteisopentadecanoylglycerol <-> CMP + Dianteisopentadecanoylphosphatidylglycerophosphate  (cytosol)
   Genes: GW101-3H11_contig_1_3171

21. anteisopentadecanoyl-Phosphatidylglycerophosphate phosphohydrolase (rxn10269_c0), EC 3.1.3.27
   H2O + Dianteisopentadecanoylphosphatidylglycerophosphate -> Phosphate + H+ + Dianteisopentadecanoylphosphatidylglycerol  (cytosol)
   Genes: GW101-3H11_contig_1_4559

22. Lysophospholipase L1 (2-acylglycerophosphotidate, n-C16:0) (periplasm) (rxn08799_c0), EC 3.1.1.5
   H2O + 1-hexadecanoyl-sn-glycerol 3-phosphate <-> 2 H+ + Glycerol-3-phosphate + Palmitate  (cytosol)
   Genes: GW101-3H11_contig_1_4633 or GW101-3H11_contig_1_3356 or GW101-3H11_contig_1_4929 or GW101-3H11_contig_1_1635

23. Phosphatidylglycerol synthase (n-C16:0) (rxn09111_c0), EC 2.7.8.5
   Glycerol-3-phosphate + CDP-1,2-dihexadecanoylglycerol <-> CMP + Phosphatidylglycerophosphate dihexadecanoyl  (cytosol)
   Genes: GW101-3H11_contig_1_3171

24. phosphatidylglycerol phosphate phosphatase (n-C16:0) (rxn09104_c0), EC 3.1.3.27
   H2O + Phosphatidylglycerophosphate dihexadecanoyl -> Phosphate + H+ + Phosphatidylglycerol dihexadecanoyl  (cytosol)
   Genes: GW101-3H11_contig_1_4559

25. apolipoprotein N-acyltransferase (phosphatidylglycerol, periplasm) (rxn08120_c0)
   applipoprotein + Phosphatidylglycerol dihexadecanoyl <-> H+ + Lipoprotein + 2-Acyl-sn-glycero-3-phosphoglycerol hexadecanoyl  (cytosol)
   Genes: GW101-3H11_contig_1_775

26. apolipoprotein N-acyltransferase (phosphatidylethanolamine, periplasm) (rxn08119_c0)
   applipoprotein + phosphatidylethanolamine dihexadecanoyl <-> H+ + Lipoprotein + 2-Acyl-sn-glycero-3-phosphoethanolamine (n-C16:0)  (cytosol)
   Genes: GW101-3H11_contig_1_775

27. Lysophospholipase L2 (2-acylglycerophosphoethanolamine, n-C16:0) (rxn08841_c0), EC 3.1.1.5
   H2O + 2-Acyl-sn-glycero-3-phosphoethanolamine (n-C16:0) <-> H+ + Palmitate + Glycerophosphoethanolamine  (cytosol)
   Genes: GW101-3H11_contig_1_4633 or GW101-3H11_contig_1_3356 or GW101-3H11_contig_1_4929 or GW101-3H11_contig_1_1635

28. 2-acyl-glycerophospho-glycerol acyltransferase (n-C16:0) (rxn07963_c0), EC 2.3.1.40
   ATP + Palmitate + 2-Acyl-sn-glycero-3-phosphoglycerol hexadecanoyl -> PPi + AMP + H+ + Phosphatidylglycerol dihexadecanoyl  (cytosol)
   Genes: GW101-3H11_contig_1_4456

29. 2-acyl-glycerophospho-ethanolamine acyltransferase (n-C16:0) (rxn07949_c0), EC 2.3.1.40
   ATP + Palmitate + 2-Acyl-sn-glycero-3-phosphoethanolamine (n-C16:0) -> PPi + AMP + H+ + phosphatidylethanolamine dihexadecanoyl  (cytosol)
   Genes: GW101-3H11_contig_1_4456

30. Lysophospholipase L2 (2-acylglycerophosphotidate, n-C16:0) (rxn08820_c0), EC 3.1.1.5
   H2O + 2-hexadecanoyl-sn-glycerol 3-phosphate <-> 2 H+ + Glycerol-3-phosphate + Palmitate  (cytosol)
   Genes: GW101-3H11_contig_1_4633 or GW101-3H11_contig_1_3356 or GW101-3H11_contig_1_4929 or GW101-3H11_contig_1_1635

31. Phosphatidylglycerol synthase (n-C18:1) (rxn09114_c0), EC 2.7.8.5
   Glycerol-3-phosphate + CDP-1,2-dioctadec-11-enoylglycerol <-> CMP + Phosphatidylglycerophosphate dioctadec-11-enoyl  (cytosol)
   Genes: GW101-3H11_contig_1_3171

32. phosphatidylglycerol phosphate phosphatase (n-C18:1) (rxn09107_c0), EC 3.1.3.27
   H2O + Phosphatidylglycerophosphate dioctadec-11-enoyl -> Phosphate + H+ + Phosphatidylglycerol dioctadec-11-enoyl  (cytosol)
   Genes: GW101-3H11_contig_1_4559

33. Lysophospholipase L2 (2-acylglycerophosphotidate, n-C18:0) (rxn08822_c0), EC 3.1.1.5
   H2O + 2-octadecanoyl-sn-glycerol 3-phosphate <-> 2 H+ + Glycerol-3-phosphate + ocdca  (cytosol)
   Genes: GW101-3H11_contig_1_4633 or GW101-3H11_contig_1_3356 or GW101-3H11_contig_1_4929 or GW101-3H11_contig_1_1635

34. Lysophospholipase L1 (2-acylglycerophosphotidate, n-C18:0) (periplasm) (rxn08801_c0), EC 3.1.1.5
   H2O + 1-octadecanoyl-sn-glycerol 3-phosphate <-> H+ + Glycerol-3-phosphate + ocdca  (cytosol)
   Genes: GW101-3H11_contig_1_4633 or GW101-3H11_contig_1_3356 or GW101-3H11_contig_1_4929 or GW101-3H11_contig_1_1635

35. isohexadecanoyl-CDPdiacylglycerol:sn-glycerol-3-phosphate 3-phosphatidyltransferase (rxn10264_c0), EC 2.7.8.5
   Glycerol-3-phosphate + CDP-1,2-diisohexadecanoylglycerol <-> CMP + Diisohexadecanoylphosphatidylglycerophosphate  (cytosol)
   Genes: GW101-3H11_contig_1_3171

36. isohexadecanoyl-Phosphatidylglycerophosphate phosphohydrolase (rxn10270_c0), EC 3.1.3.27
   H2O + Diisohexadecanoylphosphatidylglycerophosphate -> Phosphate + H+ + Diisohexadecanoylphosphatidylglycerol  (cytosol)
   Genes: GW101-3H11_contig_1_4559

37. Lysophospholipase L2 (2-acylglycerophosphotidate, n-C16:1) (rxn08821_c0), EC 3.1.1.5
   H2O + 2-hexadec-9-enoyl-sn-glycerol 3-phosphate <-> 2 H+ + Glycerol-3-phosphate + hexadecenoate  (cytosol)
   Genes: GW101-3H11_contig_1_4633 or GW101-3H11_contig_1_3356 or GW101-3H11_contig_1_4929 or GW101-3H11_contig_1_1635

38. glycerol-3-phosphate dehydrogenase (menaquinone-8) (rxn08557_c0), EC 1.1.99.5
   Glycerol-3-phosphate + Menaquinone 8 -> Glycerone-phosphate + Menaquinol 8  (cytosol)
   Genes: GW101-3H11_contig_1_4502

39. Glycerone phosphate phosphohydrolase (alkaline optimum) (rxn00743_c0), EC 3.1.3.1, 3.1.3.2
   H2O + Glycerone-phosphate -> Phosphate + Glycerone  (cytosol)
   Genes: GW101-3H11_contig_1_2742

40. fumarate reductase (rxn08527_c0), EC 1.3.99.1
   Fumarate + Menaquinol 8 <-> Succinate + Menaquinone 8  (cytosol)
   Genes: GW101-3H11_contig_1_1747 and GW101-3H11_contig_1_1748

41. fumarate reductase (rxn08528_c0), EC 1.3.99.1
   Fumarate + 2-Demethylmenaquinol 8 <-> Succinate + 2-Demethylmenaquinone 8  (cytosol)
   Genes: GW101-3H11_contig_1_1747 and GW101-3H11_contig_1_1748

42. quinone reductase (rxn08976_c0), EC 1.6.5.2, 1.6.5.3
   NADH + H+ + 2-Demethylmenaquinone 8 -> NAD + 2-Demethylmenaquinol 8  (cytosol)
   Genes: GW101-3H11_contig_1_392

43. Glycolate oxidase (rxn08657_c0)
   Glycolate + 2-Demethylmenaquinone 8 -> Glyoxalate + 2-Demethylmenaquinol 8  (cytosol)
   Genes: GW101-3H11_contig_1_511 and GW101-3H11_contig_1_312 and GW101-3H11_contig_1_314

44. aldehyde dehydrogenase (glyoxylate, NAD) (rxn05734_c0)
   H2O + NAD + Glyoxalate <-> NADH + 2 H+ + Oxalate  (cytosol)
   Genes: GW101-3H11_contig_1_3636 or GW101-3H11_contig_1_4829 or GW101-3H11_contig_1_3051

45. RXN-13329 (rxn23589_c0)
   NH3 + Glyoxalate -> H2O + Iminoglycine  (cytosol)

46. S-adenosylmethione:2-demethylmenaquinone methyltransferase (rxn10094_c0)
   S-Adenosyl-L-methionine + 2-Demethylmenaquinone 8 -> S-Adenosyl-homocysteine + H+ + Menaquinone 8  (cytosol)

47. NADH dehydrogenase (menaquinone-8 & 0 protons) (rxn08971_c0), EC 1.6.5.3
   NADH + H+ + Menaquinone 8 -> NAD + Menaquinol 8  (cytosol)
   Genes: GW101-3H11_contig_1_392

48. dihydroorotic acid (menaquinone-8) (rxn08336_c0), EC 1.3.3.1
   S-Dihydroorotate + Menaquinone 8 -> Orotate + Menaquinol 8  (cytosol)
   Genes: GW101-3H11_contig_1_2654

49. L-Lactate dehydrogenase (menaquinone) (rxn08793_c0), EC 1.1.2.3
   L-Lactate + Menaquinone 8 -> Pyruvate + Menaquinol 8  (cytosol)
   Genes: GW101-3H11_contig_1_1947 or GW101-3H11_contig_1_3787 or GW101-3H11_contig_1_3928

50. UTP:pyruvate 2-O-phosphotransferase (rxn00460_c0), EC 2.7.1.40
   Pyruvate + UTP -> UDP + Phosphoenolpyruvate + H+  (cytosol)
   Genes: GW101-3H11_contig_1_4651

51. CTP:pyruvate 2-O-phosphotransferase (rxn00411_c0), EC 2.7.1.40
   Pyruvate + CTP -> Phosphoenolpyruvate + H+ + CDP  (cytosol)
   Genes: GW101-3H11_contig_1_4651

52. 2-Acetolactate pyruvate-lyase (carboxylating) (rxn02185_c0), EC 2.2.1.6
   Pyruvate + 2-Hydroxyethyl-ThPP -> TPP + ALCTT  (cytosol)

53. Glycolate oxidase (rxn08656_c0)
   Glycolate + Menaquinone 8 -> Glyoxalate + Menaquinol 8  (cytosol)
   Genes: GW101-3H11_contig_1_511 and GW101-3H11_contig_1_312 and GW101-3H11_contig_1_314

54. Phosphatidylglycerol synthase (n-C18:0) (rxn09113_c0), EC 2.7.8.5
   Glycerol-3-phosphate + CDP-1,2-dioctadecanoylglycerol <-> CMP + Phosphatidylglycerophosphate dioctadecanoyl  (cytosol)
   Genes: GW101-3H11_contig_1_3171

55. phosphatidylglycerol phosphate phosphatase (n-C18:0) (rxn09106_c0), EC 3.1.3.27
   H2O + Phosphatidylglycerophosphate dioctadecanoyl -> Phosphate + H+ + Phosphatidylglycerol dioctadecanoyl  (cytosol)
   Genes: GW101-3H11_contig_1_4559

56. stearoyl-cardiolipin synthase (rxn10336_c0)
   2 Phosphatidylglycerol dioctadecanoyl <-> Glycerol + Stearoylcardiolipin (B. subtilis)  (cytosol)
   Genes: GW101-3H11_contig_1_3628 and GW101-3H11_contig_1_1152

57. Phosphatidylglycerol synthase (n-C14:1) (rxn09110_c0), EC 2.7.8.5
   Glycerol-3-phosphate + CDP-1,2-ditetradec-7-enoylglycerol <-> CMP + Phosphatidylglycerophosphate ditetradec-7-enoyl  (cytosol)
   Genes: GW101-3H11_contig_1_3171

58. phosphatidylglycerol phosphate phosphatase (n-C14:1) (rxn09103_c0), EC 3.1.3.27
   H2O + Phosphatidylglycerophosphate ditetradec-7-enoyl -> Phosphate + H+ + Phosphatidylglycerol ditetradec-7-enoyl  (cytosol)
   Genes: GW101-3H11_contig_1_4559

59. Lysophospholipase L2 (2-acylglycerophosphotidate, n-C14:0) (rxn08818_c0), EC 3.1.1.5
   H2O + 2-tetradecanoyl-sn-glycerol 3-phosphate <-> 2 H+ + Glycerol-3-phosphate + Myristic acid  (cytosol)
   Genes: GW101-3H11_contig_1_4633 or GW101-3H11_contig_1_3356 or GW101-3H11_contig_1_4929 or GW101-3H11_contig_1_1635

60. Glycerophosphodiester phosphodiesterase (Glycerophosphoserine) (rxn08668_c0), EC 3.1.4.46
   H2O + Glycerophosphoserine <-> L-Serine + H+ + Glycerol-3-phosphate  (cytosol)
   Genes: GW101-3H11_contig_1_1125

61. isohexadecanoyl-CDPdiacylglycerol-serine O-phosphatidyltransferase (rxn10231_c0), EC 2.7.8.8
   L-Serine + CDP-1,2-diisohexadecanoylglycerol -> CMP + 2 H+ + Diisohexadecanoylphosphatidylserine  (cytosol)
   Genes: GW101-3H11_contig_1_189 or GW101-3H11_contig_1_3018

62. isohexadecanoyl-phosphatidylserine decarboxylase (rxn10237_c0), EC 4.1.1.65
   2 H+ + Diisohexadecanoylphosphatidylserine -> CO2 + Diisohexadecanoylphosphatidylethanolamine  (cytosol)
   Genes: GW101-3H11_contig_1_2252

63. isotetradecanoyl-CDPdiacylglycerol-serine O-phosphatidyltransferase (rxn10228_c0), EC 2.7.8.8
   L-Serine + CDP-1,2-diisotetradecanoylglycerol -> CMP + 2 H+ + Diisotetradecanoylphosphatidylserine  (cytosol)
   Genes: GW101-3H11_contig_1_189 or GW101-3H11_contig_1_3018

64. isotetradecanoyl-phosphatidylserine decarboxylase (rxn10234_c0), EC 4.1.1.65
   2 H+ + Diisotetradecanoylphosphatidylserine -> CO2 + Diisotetradecanoylphosphatidylethanolamine  (cytosol)
   Genes: GW101-3H11_contig_1_2252

65. Phosphatidylserine syntase (n-C14:0) (rxn09206_c0), EC 2.7.8.8
   L-Serine + CDP-1,2-ditetradecanoylglycerol -> CMP + 2 H+ + phosphatidylserine ditetradecanoyl  (cytosol)
   Genes: GW101-3H11_contig_1_189 or GW101-3H11_contig_1_3018

66. Phosphatidylserine decarboxylase (n-C14:0) (rxn09198_c0), EC 4.1.1.65
   2 H+ + phosphatidylserine ditetradecanoyl -> CO2 + phosphatidylethanolamine ditetradecanoyl  (cytosol)
   Genes: GW101-3H11_contig_1_2252

67. Phosphatidylserine syntase (n-C16:1) (rxn09209_c0), EC 2.7.8.8
   L-Serine + CDP-1,2-dihexadec-9-enoylglycerol -> CMP + 2 H+ + phosphatidylserine dihexadec-9-enoyl  (cytosol)
   Genes: GW101-3H11_contig_1_189 or GW101-3H11_contig_1_3018

68. Phosphatidylserine decarboxylase (n-C16:1) (rxn09201_c0), EC 4.1.1.65
   2 H+ + phosphatidylserine dihexadec-9-enoyl -> CO2 + phosphatidylethanolamine dihexadec-9enoyl  (cytosol)
   Genes: GW101-3H11_contig_1_2252

69. anteisopentadecanoyl-CDPdiacylglycerol-serine O-phosphatidyltransferase (rxn10230_c0), EC 2.7.8.8
   L-Serine + CDP-1,2-dianteisopentadecanoylglycerol -> CMP + 2 H+ + Dianteisopentadecanoylphosphatidylserine  (cytosol)
   Genes: GW101-3H11_contig_1_189 or GW101-3H11_contig_1_3018

70. anteisopentadecanoyl-phosphatidylserine decarboxylase (rxn10236_c0), EC 4.1.1.65
   2 H+ + Dianteisopentadecanoylphosphatidylserine -> CO2 + Dianteisopentadecanoylphosphatidylethanolamine  (cytosol)
   Genes: GW101-3H11_contig_1_2252

71. anteisoheptadecanoyl-CDPdiacylglycerol-serine O-phosphatidyltransferase (rxn10227_c0), EC 2.7.8.8
   L-Serine + CDP-1,2-dianteisoheptadecanoylglycerol -> CMP + 2 H+ + Dianteisoheptadecanoylphosphatidylserine  (cytosol)
   Genes: GW101-3H11_contig_1_189 or GW101-3H11_contig_1_3018

72. anteisoheptadecanoyl-phosphatidylserine decarboxylase (rxn10233_c0), EC 4.1.1.65
   2 H+ + Dianteisoheptadecanoylphosphatidylserine -> CO2 + Dianteisoheptadecanoylphosphatidylethanolamine  (cytosol)
   Genes: GW101-3H11_contig_1_2252

73. Phosphatidylserine syntase (n-C18:0) (rxn09210_c0), EC 2.7.8.8
   L-Serine + CDP-1,2-dioctadecanoylglycerol -> CMP + 2 H+ + phosphatidylserine dioctadecanoyl  (cytosol)
   Genes: GW101-3H11_contig_1_189 or GW101-3H11_contig_1_3018

74. Phosphatidylserine decarboxylase (n-C18:0) (rxn09202_c0), EC 4.1.1.65
   2 H+ + phosphatidylserine dioctadecanoyl -> CO2 + phosphatidylethanolamine dioctadecanoyl  (cytosol)
   Genes: GW101-3H11_contig_1_2252

75. Protein synthesis (B. subtilis) (rxn05296_c0)
   0.388589 L-Glutamate + 27.685 H2O + 35.595 ATP + 0.904338 Glycine + 0.759012 L-Alanine + 0.506271 L-Lysine + 0.356206 L-Aspartate + 0.437557 L-Arginine + 0.388589 L-Glutamine + 0.318295 L-Serine + 0.226677 L-Methionine + 0.0837204 L-Tryptophan + 0.274066 L-Phenylalanine + 0.21404 L-Tyrosine + 0.135058 L-Cysteine + 0.665814 L-Leucine + 0.140587 L-Histidine + 0.326983 L-Proline + 0.356206 L-Asparagine + 0.624744 L-Valine + 0.374372 L-Threonine + 0.428869 L-Isoleucine -> Protein + 35.595 ADP + 35.595 Phosphate + 35.595 H+  (cytosol)
   Genes: GW101-3H11_contig_1_1959 and GW101-3H11_contig_1_4487 and GW101-3H11_contig_1_3863 and GW101-3H11_contig_1_785 and GW101-3H11_contig_1_4499 and GW101-3H11_contig_1_3746 and GW101-3H11_contig_1_3917 and GW101-3H11_contig_1_1170 and GW101-3H11_contig_1_1817 and GW101-3H11_contig_1_425 and GW101-3H11_contig_1_3864 and GW101-3H11_contig_1_485 and GW101-3H11_contig_1_4501 and GW101-3H11_contig_1_423 and GW101-3H11_contig_1_1539 and GW101-3H11_contig_1_4576 and GW101-3H11_contig_1_371 and (GW101-3H11_contig_1_4494 or GW101-3H11_contig_1_589) and GW101-3H11_contig_1_482 and GW101-3H11_contig_1_420 and GW101-3H11_contig_1_430 and GW101-3H11_contig_1_3678 and GW101-3H11_contig_1_4258 and GW101-3H11_contig_1_3848 and GW101-3H11_contig_1_422 and GW101-3H11_contig_1_4816 and GW101-3H11_contig_1_3403 and GW101-3H11_contig_1_484 and GW101-3H11_contig_1_427 and GW101-3H11_contig_1_426 and GW101-3H11_contig_1_1960 and GW101-3H11_contig_1_3845 and GW101-3H11_contig_1_3878 and GW101-3H11_contig_1_1111 and GW101-3H11_contig_1_417 and GW101-3H11_contig_1_429 and GW101-3H11_contig_1_1433 and GW101-3H11_contig_1_3407 and GW101-3H11_contig_1_2718 and GW101-3H11_contig_1_1957 and GW101-3H11_contig_1_4252 and GW101-3H11_contig_1_4498 and GW101-3H11_contig_1_2192 and GW101-3H11_contig_1_3930 and GW101-3H11_contig_1_4616 and GW101-3H11_contig_1_4497 and GW101-3H11_contig_1_3724 and GW101-3H11_contig_1_428 and GW101-3H11_contig_1_3620 and GW101-3H11_contig_1_4492 and GW101-3H11_contig_1_4500 and GW101-3H11_contig_1_483 and GW101-3H11_contig_1_1654 and GW101-3H11_contig_1_3677 and GW101-3H11_contig_1_4489 and GW101-3H11_contig_1_1110 and GW101-3H11_contig_1_4956 and GW101-3H11_contig_1_4259 and GW101-3H11_contig_1_421 and GW101-3H11_contig_1_3079 and GW101-3H11_contig_1_4496 and GW101-3H11_contig_1_416 and GW101-3H11_contig_1_4493 and GW101-3H11_contig_1_4490 and GW101-3H11_contig_1_4488 and GW101-3H11_contig_1_3966 and GW101-3H11_contig_1_4485 and GW101-3H11_contig_1_4495 and GW101-3H11_contig_1_424 and GW101-3H11_contig_1_3125 and GW101-3H11_contig_1_786 and GW101-3H11_contig_1_3679 and GW101-3H11_contig_1_1958 and GW101-3H11_contig_1_1955 and GW101-3H11_contig_1_1141 and GW101-3H11_contig_1_373 and GW101-3H11_contig_1_372

76. Phosphatidylserine syntase (n-C12:0) (rxn09205_c0), EC 2.7.8.8
   L-Serine + CDP-1,2-didodecanoylglycerol -> CMP + 2 H+ + phosphatidylserine didodecanoyl  (cytosol)
   Genes: GW101-3H11_contig_1_189 or GW101-3H11_contig_1_3018

77. Phosphatidylserine decarboxylase (n-C12:0) (rxn09197_c0), EC 4.1.1.65
   2 H+ + phosphatidylserine didodecanoyl -> CO2 + phosphatidylethanolamine didodecanoyl  (cytosol)
   Genes: GW101-3H11_contig_1_2252

78. isopentadecanoyl-CDPdiacylglycerol-serine O-phosphatidyltransferase (rxn10229_c0), EC 2.7.8.8
   L-Serine + CDP-1,2-diisopentadecanoylglycerol -> CMP + 2 H+ + Diisopentadecanoylphosphatidylserine  (cytosol)
   Genes: GW101-3H11_contig_1_189 or GW101-3H11_contig_1_3018

79. isopentadecanoyl-phosphatidylserine decarboxylase (rxn10235_c0), EC 4.1.1.65
   2 H+ + Diisopentadecanoylphosphatidylserine -> CO2 + Diisopentadecanoylphosphatidylethanolamine  (cytosol)
   Genes: GW101-3H11_contig_1_2252

80. isoheptadecanoyl-CDPdiacylglycerol-serine O-phosphatidyltransferase (rxn10226_c0), EC 2.7.8.8
   L-Serine + CDP-1,2-diisoheptadecanoylglycerol -> CMP + 2 H+ + Diisoheptadecanoylphosphatidylserine  (cytosol)
   Genes: GW101-3H11_contig_1_189 or GW101-3H11_contig_1_3018

81. isoheptadecanoyl-phosphatidylserine decarboxylase (rxn10232_c0), EC 4.1.1.65
   2 H+ + Diisoheptadecanoylphosphatidylserine -> CO2 + Diisoheptadecanoylphosphatidylethanolamine  (cytosol)
   Genes: GW101-3H11_contig_1_2252

82. Phosphatidylserine syntase (n-C18:1) (rxn09211_c0), EC 2.7.8.8
   L-Serine + CDP-1,2-dioctadec-11-enoylglycerol -> CMP + 2 H+ + phosphatidylserine dioctadec-11-enoyl  (cytosol)
   Genes: GW101-3H11_contig_1_189 or GW101-3H11_contig_1_3018

83. Phosphatidylserine decarboxylase (n-C18:1) (rxn09203_c0), EC 4.1.1.65
   2 H+ + phosphatidylserine dioctadec-11-enoyl -> CO2 + phosphatidylethanolamine dioctadec-11-enoyl  (cytosol)
   Genes: GW101-3H11_contig_1_2252

84. Phosphatidylserine syntase (n-C14:1) (rxn09207_c0), EC 2.7.8.8
   L-Serine + CDP-1,2-ditetradec-7-enoylglycerol -> CMP + 2 H+ + phosphatidylserine ditetradec-7-enoyl  (cytosol)
   Genes: GW101-3H11_contig_1_189 or GW101-3H11_contig_1_3018

85. Phosphatidylserine decarboxylase (n-C14:1) (rxn09199_c0), EC 4.1.1.65
   2 H+ + phosphatidylserine ditetradec-7-enoyl -> CO2 + phosphatidylethanolamine ditetradec-7-enoyl  (cytosol)
   Genes: GW101-3H11_contig_1_2252

86. Phosphatidylserine syntase (n-C16:0) (rxn09208_c0), EC 2.7.8.8
   L-Serine + CDP-1,2-dihexadecanoylglycerol -> CMP + 2 H+ + phosphatidylserine dihexadecanoyl  (cytosol)
   Genes: GW101-3H11_contig_1_189 or GW101-3H11_contig_1_3018

87. Phosphatidylserine decarboxylase (n-C16:0) (rxn09200_c0), EC 4.1.1.65
   2 H+ + phosphatidylserine dihexadecanoyl -> CO2 + phosphatidylethanolamine dihexadecanoyl  (cytosol)
   Genes: GW101-3H11_contig_1_2252

88. anteisoheptadecanoyl-CDPdiacylglycerol:sn-glycerol-3-phosphate 3-phosphatidyltransferase (rxn10260_c0), EC 2.7.8.5
   Glycerol-3-phosphate + CDP-1,2-dianteisoheptadecanoylglycerol <-> CMP + Dianteisoheptadecanoylphosphatidylglycerophosphate  (cytosol)
   Genes: GW101-3H11_contig_1_3171

89. anteisoheptadecanoyl-Phosphatidylglycerophosphate phosphohydrolase (rxn10266_c0), EC 3.1.3.27
   H2O + Dianteisoheptadecanoylphosphatidylglycerophosphate -> Phosphate + H+ + Dianteisoheptadecanoylphosphatidylglycerol  (cytosol)
   Genes: GW101-3H11_contig_1_4559

90. Phosphatidylglycerol synthase (n-C14:0) (rxn09109_c0), EC 2.7.8.5
   Glycerol-3-phosphate + CDP-1,2-ditetradecanoylglycerol <-> CMP + Phosphatidylglycerophosphate ditetradecanoyl  (cytosol)
   Genes: GW101-3H11_contig_1_3171

91. phosphatidylglycerol phosphate phosphatase (n-C14:0) (rxn09102_c0), EC 3.1.3.27
   H2O + Phosphatidylglycerophosphate ditetradecanoyl -> Phosphate + H+ + Phosphatidylglycerol ditetradecanoyl  (cytosol)
   Genes: GW101-3H11_contig_1_4559

92. isoheptadecanoyl-CDPdiacylglycerol:sn-glycerol-3-phosphate 3-phosphatidyltransferase (rxn10259_c0), EC 2.7.8.5
   Glycerol-3-phosphate + CDP-1,2-diisoheptadecanoylglycerol <-> CMP + Diisoheptadecanoylphosphatidylglycerophosphate  (cytosol)
   Genes: GW101-3H11_contig_1_3171

93. isoheptadecanoyl-Phosphatidylglycerophosphate phosphohydrolase (rxn10265_c0), EC 3.1.3.27
   H2O + Diisoheptadecanoylphosphatidylglycerophosphate -> Phosphate + H+ + Diisoheptadecanoylphosphatidylglycerol  (cytosol)
   Genes: GW101-3H11_contig_1_4559

94. Lysophospholipase L1 (2-acylglycerophosphotidate, n-C16:1) (periplasm) (rxn08800_c0), EC 3.1.1.5
   H2O + 1-hexadec-9-enoyl-sn-glycerol 3-phosphate <-> 2 H+ + Glycerol-3-phosphate + hexadecenoate  (cytosol)
   Genes: GW101-3H11_contig_1_4633 or GW101-3H11_contig_1_3356 or GW101-3H11_contig_1_4929 or GW101-3H11_contig_1_1635

95. isotetradecanoyl-CDPdiacylglycerol:sn-glycerol-3-phosphate 3-phosphatidyltransferase (rxn10261_c0), EC 2.7.8.5
   Glycerol-3-phosphate + CDP-1,2-diisotetradecanoylglycerol <-> CMP + Diisotetradecanoylphosphatidylglycerophosphate  (cytosol)
   Genes: GW101-3H11_contig_1_3171

96. isotetradecanoyl-Phosphatidylglycerophosphate phosphohydrolase (rxn10267_c0), EC 3.1.3.27
   H2O + Diisotetradecanoylphosphatidylglycerophosphate -> Phosphate + H+ + Diisotetradecanoylphosphatidylglycerol  (cytosol)
   Genes: GW101-3H11_contig_1_4559

97. Lysophospholipase L1 (2-acylglycerophosphotidate, n-C14:0) (periplasm) (rxn08797_c0), EC 3.1.1.5
   H2O + 1-tetradecanoyl-sn-glycerol 3-phosphate <-> H+ + Glycerol-3-phosphate + Myristic acid  (cytosol)
   Genes: GW101-3H11_contig_1_4633 or GW101-3H11_contig_1_3356 or GW101-3H11_contig_1_4929 or GW101-3H11_contig_1_1635

98. Phosphatidylglycerol synthase (n-C12:0) (rxn09108_c0), EC 2.7.8.5
   Glycerol-3-phosphate + CDP-1,2-didodecanoylglycerol <-> CMP + Phosphatidylglycerophosphate didodecanoyl  (cytosol)
   Genes: GW101-3H11_contig_1_3171

99. phosphatidylglycerol phosphate phosphatase (n-C14:0) (rxn09101_c0), EC 3.1.3.27
   H2O + Phosphatidylglycerophosphate didodecanoyl -> Phosphate + H+ + Phosphatidylglycerol didodecanoyl  (cytosol)
   Genes: GW101-3H11_contig_1_4559

100. Phosphatidylglycerol synthase (n-C16:1) (rxn09112_c0), EC 2.7.8.5
   Glycerol-3-phosphate + CDP-1,2-dihexadec-9-enoylglycerol <-> CMP + Phosphatidylglycerophosphate dihexadec-9-enoyl  (cytosol)
   Genes: GW101-3H11_contig_1_3171

101. phosphatidylglycerol phosphate phosphatase (n-C16:1) (rxn09105_c0), EC 3.1.3.27
   H2O + Phosphatidylglycerophosphate dihexadec-9-enoyl -> Phosphate + H+ + Phosphatidylglycerol dihexadec-9-enoyl  (cytosol)
   Genes: GW101-3H11_contig_1_4559

102. Lysophospholipase L2 (2-acylglycerophosphoethanolamine, n-C14:0) (rxn08839_c0), EC 3.1.1.5
   H2O + 2-Acyl-sn-glycero-3-phosphoethanolamine tetradecanoyl <-> H+ + Glycerophosphoethanolamine + Myristic acid  (cytosol)
   Genes: GW101-3H11_contig_1_4633 or GW101-3H11_contig_1_3356 or GW101-3H11_contig_1_4929 or GW101-3H11_contig_1_1635

103. Lysophospholipase L1 (2-acylglycerophosphoethanolamine, n-C16:1) (periplasm) (rxn08807_c0), EC 3.1.1.5
   H2O + 1-Acyl-sn-glycero-3-phosphoethanolamine hexadec-9-enoyl <-> H+ + Glycerophosphoethanolamine + hexadecenoate  (cytosol)
   Genes: GW101-3H11_contig_1_4633 or GW101-3H11_contig_1_3356 or GW101-3H11_contig_1_4929 or GW101-3H11_contig_1_1635

104. Lysophospholipase L2 (2-acylglycerophosphoethanolamine, n-C12:0) (rxn08838_c0), EC 3.1.1.5
   H2O + 2-Acyl-sn-glycero-3-phosphoethanolamine dodecanoyl <-> H+ + Glycerophosphoethanolamine + ddca  (cytosol)
   Genes: GW101-3H11_contig_1_4633 or GW101-3H11_contig_1_3356 or GW101-3H11_contig_1_4929 or GW101-3H11_contig_1_1635